One subsystem of blankName (saracardoso/Metabolic_Models), a genome-scale metabolic model of Homo sapiens: 572 reactions and 55 genes (part 2 of 4).

145. uptake of 3-alpha-5-beta-dihydroxy pravastatin by hepatocytes
   HCO3- [cytosol] + 3'-alpha,5'beta-dihydroxy-pravastatin / 3'-alpha5'beta6'beta-trihydroxy pravastatin [extracellular] => HCO3- [extracellular] + 3'-alpha,5'beta-dihydroxy-pravastatin / 3'-alpha5'beta6'beta-trihydroxy pravastatin [cytosol]
   Genes: SLCO1B1 or SLCO2B1
   Evidence: PMID 17177112 Closed in the default model.

146. oxidation of pravastatin to 3-hydroxy pravastatin in hepatocytes, EC 1.14.13.-, 1.14.13.30
   H+ + NADPH + O2 + pravastatin => H2O + NADP+ + 3'-S-hydroxy-pravastatin  (endoplasmic reticulum)
   Genes: CYP3A4 or CYP4F2 or CYP4F3
   Evidence: PMID 9929499, 1680649, 9804052, 11192473 Closed in the default model.

147. 3HPVSitr
   3'-S-hydroxy-pravastatin [endoplasmic reticulum] => 3'-S-hydroxy-pravastatin [cytosol] Closed in the default model.

148. efflux of 3-S-hydroxy-pravastatin into bile
   ATP [cytosol] + H2O [cytosol] + 3'-S-hydroxy-pravastatin [cytosol] => ADP [cytosol] + H+ [cytosol] + Pi [cytosol] + 3'-S-hydroxy-pravastatin [extracellular]
   Genes: ABCC2 or ABCB11 or ABCG2
   Evidence: PMID 16714062, 17177112 Closed in the default model.

149. 3-hydroxy pravastatin exit into portal blood
   3'-S-hydroxy-pravastatin [cytosol] <=> 3'-S-hydroxy-pravastatin [extracellular]
   Evidence: PMID 11192473

150. uptake of 3-hydroxy pravastatin by hepatocytes
   HCO3- [cytosol] + 3'-S-hydroxy-pravastatin [extracellular] => HCO3- [extracellular] + 3'-S-hydroxy-pravastatin [cytosol]
   Genes: SLCO1B1 or SLCO2B1
   Evidence: PMID 17177112 Closed in the default model.

151. 3HPVSCOAhc
   ATP + CoA + 3'-S-hydroxy-pravastatin => AMP + PPi + 3'-S-hydroxy-pravastatin-CoA  (cytosol)

152. 3HPVSCOAitm
   3'-S-hydroxy-pravastatin-CoA [mitochondria] <=> 3'-S-hydroxy-pravastatin-CoA [cytosol]

153. 3HPVSCOAitx
   3'-S-hydroxy-pravastatin-CoA [cytosol] => 3'-S-hydroxy-pravastatin-CoA [peroxisome] Closed in the default model.

154. beta oxidation of 3-S-hydroxy-pravastatin-CoA to tetranor-CoA in hepatocytes, peroxisomes, EC 1.3.3.6, 4.2.1.17, 1.1.1.35, 2.3.1.16
   2 CoA + 2 H2O + 2 NAD+ + O2 + 3'-S-hydroxy-pravastatin-CoA => 2 acetyl-CoA + 2 H+ + 2 H2O2 + 2 NADH + 3'-S-hydroxy-pravastatin-tetranor-CoA  (peroxisome)
   Genes: ACAA1 or EHHADH or HSD17B4 or ACOX1
   Evidence: PMID 1680649 Closed in the default model.

155. 3HPVSTETCOAitx
   3'-S-hydroxy-pravastatin-tetranor-CoA [peroxisome] => 3'-S-hydroxy-pravastatin-tetranor-CoA [cytosol] Closed in the default model.

156. oxidation of pravastatin to desacyl pravastatin in hepatocytes, EC 1.14.13.-
   6 H+ + NADPH + 5 SAH + pravastatin => 2 H2O + NADP+ + 5 SAM + desacyl dehydro-pravastatin  (endoplasmic reticulum)
   Genes: CYP3A4
   Evidence: PMID 9929499, 1680649, 9804052, 11192474

157. DSPVSitr
   desacyl dehydro-pravastatin [endoplasmic reticulum] <=> desacyl dehydro-pravastatin [cytosol]

158. efflux of desacyl dehydro-pravastatin into bile
   ATP [cytosol] + H2O [cytosol] + desacyl dehydro-pravastatin [cytosol] => ADP [cytosol] + H+ [cytosol] + Pi [cytosol] + desacyl dehydro-pravastatin [extracellular]
   Genes: ABCC2 or ABCB11 or ABCG2
   Evidence: PMID 16714062, 17177112 Closed in the default model.

159. exit of desacyl dehydro-pravastatin into hepatic vein
   desacyl dehydro-pravastatin [cytosol] <=> desacyl dehydro-pravastatin [extracellular]
   Evidence: PMID 1680649, 11192473, 9804052, 16714062, 18563955

160. glucuronidation of pravastatin in hepatocytes
   UDP-glucuronate + pravastatin => H+ + UDP + pravastatin glucuronide  (endoplasmic reticulum)
   Evidence: PMID 1680649, 11950779 Closed in the default model.

161. PVSGLUCitr
   pravastatin glucuronide [endoplasmic reticulum] => pravastatin glucuronide [cytosol] Closed in the default model.

162. efflux of pravastatin glucuronide into bile
   ATP [cytosol] + H2O [cytosol] + pravastatin glucuronide [cytosol] => ADP [cytosol] + H+ [cytosol] + Pi [cytosol] + pravastatin glucuronide [extracellular]
   Genes: ABCC2 or ABCB11 or ABCG2
   Evidence: PMID 16714062, 17177112 Closed in the default model.

163. exit of pravastatin glucuronide into hepatic vein
   pravastatin glucuronide [cytosol] => pravastatin glucuronide [extracellular]
   Evidence: PMID 1680649, 11192473, 9804052, 16714062, 18563955 Closed in the default model.

164. formation of triol metabolite of pravastatin in hepatocytes, EC 1.14.13.-
   2 H+ + 2 NADPH + 2 O2 + pravastatin => H2O2 + 2 NADP+ + triol metabolite of pravastatin  (endoplasmic reticulum)
   Genes: CYP3A4
   Evidence: PMID 9929499, 1680649, 9804052, 11192474 Closed in the default model.

165. oxidation of triol metabolite to 3-keto-5,6,-dihydroxy-pravastatin in hepatocytes, EC 1.14.13.-
   H+ + NADPH + O2 + triol metabolite of pravastatin => 2 H2O + NADP+ + 3-keto-5,6,-dihydroxy-pravastatin  (endoplasmic reticulum)
   Genes: CYP3A4
   Evidence: PMID 9929499, 1680649, 9804052, 11192474 Closed in the default model.

166. 56DHPVSitr
   3-keto-5,6,-dihydroxy-pravastatin [endoplasmic reticulum] => 3-keto-5,6,-dihydroxy-pravastatin [cytosol] Closed in the default model.

167. efflux of 3-keto-5,6,-dihydroxy-pravastatin into bile
   ATP [cytosol] + H2O [cytosol] + 3-keto-5,6,-dihydroxy-pravastatin [cytosol] => ADP [cytosol] + H+ [cytosol] + Pi [cytosol] + 3-keto-5,6,-dihydroxy-pravastatin [extracellular]
   Genes: ABCC2 or ABCB11 or ABCG2
   Evidence: PMID 16714062, 17177112 Closed in the default model.

168. exit of 3-keto-5,6,-dihydroxy-pravastatin into hepatic vein
   3-keto-5,6,-dihydroxy-pravastatin [cytosol] => 3-keto-5,6,-dihydroxy-pravastatin [extracellular]
   Evidence: PMID 1680649, 11192473, 9804052, 16714062, 18563955 Closed in the default model.

169. TRIPVSitr
   triol metabolite of pravastatin [endoplasmic reticulum] => triol metabolite of pravastatin [cytosol] Closed in the default model.

170. efflux of triol metabolite of pravastatin into bile
   ATP [cytosol] + H2O [cytosol] + triol metabolite of pravastatin [cytosol] => ADP [cytosol] + H+ [cytosol] + Pi [cytosol] + triol metabolite of pravastatin [extracellular]
   Genes: ABCC2 or ABCB11 or ABCG2
   Evidence: PMID 16714062, 17177112 Closed in the default model.

171. exit of triol metabolite of pravastatin into hepatic vein
   triol metabolite of pravastatin [cytosol] => triol metabolite of pravastatin [extracellular]
   Evidence: PMID 1680649, 11192473, 9804052, 16714062, 18563955 Closed in the default model.

172. exit of rosuvastatin into hepatic vein
   rosuvastatin [cytosol] => rosuvastatin [extracellular]
   Evidence: PMID 11256847, 14693307 Closed in the default model.

173. RSVitr
   rosuvastatin [cytosol] => rosuvastatin [endoplasmic reticulum] Closed in the default model.

174. demethylation of rosuvastatin in hepatocytes, EC 1.14.13.-
   H+ + NADPH + O2 + 2 SAH + rosuvastatin => H2O2 + NADP+ + 2 SAM + N-desmethyl-rosuvastatin  (endoplasmic reticulum)
   Genes: CYP2C9 or CYP2C19
   Evidence: PMID 14693307, 11256847, 22108655 Closed in the default model.

175. glucuronidation of rosuvastatin in hepatocytes
   2 UDP-glucuronate + rosuvastatin => 2 UDP + rosuvastatin-glucuronide  (endoplasmic reticulum)
   Evidence: PMID 14693307, 11256847, 22108655 Closed in the default model.

176. spontaneous conversion to rosuvastatin-5S-lactone in hepatocytes
   rosuvastatin-glucuronide => 2 glucuronate + rosuvastatin-5S-lactone  (endoplasmic reticulum)
   Evidence: PMID 14693307, 11256847, 22108655, 11950779, 15801541 Closed in the default model.

177. beta-glucuronidase of rosuvastatin-glucuronide in hepatocytes
   2 H2O + rosuvastatin-glucuronide => 2 glucuronate + 2 H+ + rosuvastatin  (endoplasmic reticulum)
   Evidence: PMID 14693307, 11256847, 22108655, 11950779, 15801541 Closed in the default model.

178. efflux of thiomethyl-sulphoxide-acetaminophen-glucuronide into hepatic vein
   ATP [cytosol] + H2O [cytosol] + thiomethyl-sulphoxide-acetaminophen-glucuronide [cytosol] => ADP [cytosol] + H+ [cytosol] + Pi [cytosol] + thiomethyl-sulphoxide-acetaminophen-glucuronide [extracellular]
   Evidence: PMID 1026559, 11215692 Closed in the default model.

179. 3ISPVSitr
   3-alpha-iso-pravastatin [endoplasmic reticulum] => 3-alpha-iso-pravastatin [cytosol] Closed in the default model.

180. 3OHACMPitr
   3-hydroxy-acetaminophen [cytosol] => 3-hydroxy-acetaminophen [endoplasmic reticulum] Closed in the default model.

181. 5OHFVSGLUitr
   5-hydroxy-fluvastatin-glucuronide [cytosol] => 5-hydroxy-fluvastatin-glucuronide [endoplasmic reticulum] Closed in the default model.

182. 6CSMVitr
   6'-beta-carboxy-simvastatin-lactone form [cytosol] => 6'-beta-carboxy-simvastatin-lactone form [endoplasmic reticulum] Closed in the default model.

183. 6HMSMVitr
   6'-beta-hydroxy-methyl-simvastatin-lactone form [cytosol] => 6'-beta-hydroxy-methyl-simvastatin-lactone form [endoplasmic reticulum] Closed in the default model.

184. 6OHFVSitr
   6-hydroxy-fluvastatin [cytosol] => 6-hydroxy-fluvastatin [endoplasmic reticulum] Closed in the default model.

185. 6OHFVSGLUitr
   6-hydroxy-fluvastatin-glucuronide [cytosol] => 6-hydroxy-fluvastatin-glucuronide [endoplasmic reticulum] Closed in the default model.

186. AM1ACCSitr
   AM1Ac (cyclosporine) [cytosol] => AM1Ac (cyclosporine) [endoplasmic reticulum] Closed in the default model.

187. AM1CGLCitr
   AM1c-glucuronide (cyclosporine) [cytosol] => AM1c-glucuronide (cyclosporine) [endoplasmic reticulum] Closed in the default model.

188. CARIBUPGLU_Sitr
   S-carboxy ibuprofen glucuronide [cytosol] => S-carboxy ibuprofen glucuronide [endoplasmic reticulum] Closed in the default model.

189. CRVSM31itr
   cerivastatin-M31 [cytosol] => cerivastatin-M31 [endoplasmic reticulum] Closed in the default model.

190. DEOXFVSitx
   deoxy-fluvastatin-dinor [cytosol] => deoxy-fluvastatin-dinor [peroxisome] Closed in the default model.

191. DESFVSitr
   N-desisopropyl-fluvastatin [cytosol] => N-desisopropyl-fluvastatin [endoplasmic reticulum] Closed in the default model.

192. EPOXTACitr
   31-O-Desmethyl,19-Hydroxy,37, 39-Epoxy-tacrolimus [cytosol] => 31-O-Desmethyl,19-Hydroxy,37, 39-Epoxy-tacrolimus [endoplasmic reticulum] Closed in the default model.

193. FVSTETitr
   des-isopropyl-dihydro-fluvastatin-tetranor [cytosol] => des-isopropyl-dihydro-fluvastatin-tetranor [endoplasmic reticulum] Closed in the default model.

194. glucuronidation of des-isopropyl-dihydro-fluvastatin-tetranor
   UDP-glucuronate + des-isopropyl-dihydro-fluvastatin-tetranor => H+ + UDP + des-isopropyl-dihydro-fluvastatin-tetranor-glucuronide  (endoplasmic reticulum)
   Evidence: PMID 8104114 Closed in the default model.

195. FVSTETGLUitr
   des-isopropyl-dihydro-fluvastatin-tetranor-glucuronide [cytosol] => des-isopropyl-dihydro-fluvastatin-tetranor-glucuronide [endoplasmic reticulum] Closed in the default model.

196. GLC3MEACPitr
   glucuronide-conjugate of 3-methoxy-acetaminophen [cytosol] => glucuronide-conjugate of 3-methoxy-acetaminophen [endoplasmic reticulum] Closed in the default model.

197. GTACMPitr
   glucuronide-thiomethyl-acetaminophen conjugate [cytosol] => glucuronide-thiomethyl-acetaminophen conjugate [endoplasmic reticulum] Closed in the default model.

198. LSTN1GLUCitr
   Losartan-N1-glucuronide [cytosol] => Losartan-N1-glucuronide [endoplasmic reticulum] Closed in the default model.

199. LSTNM1itr
   Losartan-M1 [cytosol] => Losartan-M1 [endoplasmic reticulum] Closed in the default model.

200. LSTNM2itr
   Losartan-M2 [cytosol] => Losartan-M2 [endoplasmic reticulum] Closed in the default model.

201. LSTNM4itr
   Losartan-M4 (glucuronide derivative) [cytosol] => Losartan-M4 (glucuronide derivative) [endoplasmic reticulum] Closed in the default model.

202. LSTNM5itr
   Losartan-M5 [cytosol] => Losartan-M5 [endoplasmic reticulum] Closed in the default model.

203. NDERSVitr
   N-desmethyl-rosuvastatin [cytosol] => N-desmethyl-rosuvastatin [endoplasmic reticulum] Closed in the default model.

204. PTVSTM3itr
   pitavastatin-M3 [cytosol] => pitavastatin-M3 [endoplasmic reticulum] Closed in the default model.

205. RSVLACitr
   rosuvastatin-5S-lactone [cytosol] => rosuvastatin-5S-lactone [endoplasmic reticulum] Closed in the default model.

206. TMDM3itr
   Torasemide-M3 [cytosol] => Torasemide-M3 [endoplasmic reticulum] Closed in the default model.

207. TMDM5itr
   Torasemide-M5 [cytosol] => Torasemide-M5 [endoplasmic reticulum] Closed in the default model.

208. TSACMGLUCitr
   thiomethyl-sulphoxide-acetaminophen-glucuronide [cytosol] => thiomethyl-sulphoxide-acetaminophen-glucuronide [endoplasmic reticulum] Closed in the default model.

209. H2O2itr
   H2O2 [endoplasmic reticulum] => H2O2 [cytosol] Closed in the default model.

210. UDPRIBc
   H2O + NAD+ + UDP-glucuronate => CO2 + NADH + udp-ribose  (cytosol) Closed in the default model.

211. PAPSitr
   PAPS [endoplasmic reticulum] => PAPS [cytosol] Closed in the default model.

212. sulphation of acetaminophen in hepatocytes, EC 2.8.2.1
   PAPS + acetaminophen/paracetamol => H+ + PAP + sulphate-conjugate-acetaminophen  (cytosol)
   Genes: SULT1A1
   Evidence: PMID 2088871, 11535246, 9194521, 11215692

213. efflux of acetaminophen-sulphate into hepatic vein
   ATP [cytosol] + H2O [cytosol] + sulphate-conjugate-acetaminophen [cytosol] => ADP [cytosol] + H+ [cytosol] + Pi [cytosol] + sulphate-conjugate-acetaminophen [extracellular]
   Genes: ABCC3 or ABCC4
   Evidence: PMID 17640958

214. conjugation of cyclosporine with sulphate for excretion in hepatocytes
   PAPS + cyclosporine => H+ + PAP + cyclosporine-sulphate  (cytosol)
   Evidence: PMID 8361996 Closed in the default model.

215. efflux of cyclosporine-sulphate into bile
   ATP [cytosol] + H2O [cytosol] + cyclosporine-sulphate [cytosol] => ADP [cytosol] + H+ [cytosol] + Pi [cytosol] + cyclosporine-sulphate [extracellular]
   Evidence: PMID 8361996, 8595701, 3276417, 1788988 Closed in the default model.

216. efflux of cyclosporine-sulphate into hepatic vein
   cyclosporine-sulphate [cytosol] => cyclosporine-sulphate [extracellular]
   Evidence: PMID 8361996, 8595701, 3276417, 1788988 Closed in the default model.

217. sulphation of thiomethyl-acetaminophen conjugate in hepatocytes
   PAPS + thiomethyl-conjugate-acetaminophen => H+ + PAP + sulphate-conjugate of thiomethyl-acetaminophen  (cytosol)
   Evidence: PMID 1026559 Closed in the default model.

218. efflux of sulphate-thiomethyl-acetaminophen conjugate into hepatic vein
   ATP [cytosol] + H2O [cytosol] + sulphate-conjugate of thiomethyl-acetaminophen [cytosol] => ADP [cytosol] + H+ [cytosol] + Pi [cytosol] + sulphate-conjugate of thiomethyl-acetaminophen [extracellular]
   Evidence: PMID 1026559, 11215692 Closed in the default model.

219. sulphation of thiomethyl-sulphoxide-conjugate of acetaminophen in hepatocytes
   PAPS + thiomethyl-sulphoxide-conjugate-acetaminophen => H+ + PAP + thiomethyl-sulphoxide-acetaminophen-sulphate  (cytosol)
   Evidence: PMID 1026559 Closed in the default model.

220. efflux of thiomethyl-sulphoxide-acetaminophen-sulphate into hepatic vein
   ATP [cytosol] + H2O [cytosol] + thiomethyl-sulphoxide-acetaminophen-sulphate [cytosol] => ADP [cytosol] + H+ [cytosol] + Pi [cytosol] + thiomethyl-sulphoxide-acetaminophen-sulphate [extracellular]
   Evidence: PMID 1026559, 11215692 Closed in the default model.

221. oxidation of tacrolimus in hepatocytes, EC 1.14.13.-, 1.14.14.1
   H+ + NADPH + O2 + Tacrolimus => H2O + NADP+ + 12-HT or M-VI, 12-hydroxy tacrolimus  (endoplasmic reticulum)
   Genes: CYP3A5 or CYP3A4
   Evidence: PMID 16501005, 12190331, 7536652, 1382896, 17965516 Closed in the default model.

222. 12HTACRitr
   12-HT or M-VI, 12-hydroxy tacrolimus [endoplasmic reticulum] => 12-HT or M-VI, 12-hydroxy tacrolimus [cytosol] Closed in the default model.

223. efflux of 12-hydroxy tacrolimus into intestinal lumen by ABC transporter
   ATP [cytosol] + H2O [cytosol] + 12-HT or M-VI, 12-hydroxy tacrolimus [cytosol] => ADP [cytosol] + H+ [cytosol] + Pi [cytosol] + 12-HT or M-VI, 12-hydroxy tacrolimus [extracellular]
   Evidence: PMID 12190331 Closed in the default model.

224. exit of 12-hydroxy tacrolimus into portal blood
   12-HT or M-VI, 12-hydroxy tacrolimus [cytosol] => 12-HT or M-VI, 12-hydroxy tacrolimus [extracellular]
   Evidence: PMID 12676880, 8732283, 12676880 Closed in the default model.

225. demethylation of 13-O-desmethyl-tacrolimus to 13,31-O-Didesmethyl-tacrolimus in hepatocytes
   H+ + SAH + 13-O-desmethyl tacrolimus, 13-DMT or M-I => SAM + 13,31-O-Didesmethyl-tacrolimus  (endoplasmic reticulum)
   Evidence: PMID 12190331, 7536652, 17965516 Closed in the default model.

226. 13HTACRitr
   13,31-O-Didesmethyl-tacrolimus [endoplasmic reticulum] => 13,31-O-Didesmethyl-tacrolimus [cytosol] Closed in the default model.

227. efflux of 13,31-O-Didesmethyl-tacrolimus into bile
   ATP [cytosol] + H2O [cytosol] + 13,31-O-Didesmethyl-tacrolimus [cytosol] => ADP [cytosol] + H+ [cytosol] + Pi [cytosol] + 13,31-O-Didesmethyl-tacrolimus [extracellular]
   Evidence: PMID 10348790, 17965516, 12190331, 7534100 Closed in the default model.

228. exit of 13,31-O-Didesmethyl-tacrolimus into hepatic vein
   13,31-O-Didesmethyl-tacrolimus [cytosol] => 13,31-O-Didesmethyl-tacrolimus [extracellular]
   Evidence: PMID 10348790, 17965516, 12190331, 7534100 Closed in the default model.

229. demethylation of 31-O-desmethyl-tacrolimus to 13,31-O-Didesmethyl-tacrolimus in hepatocytes
   H+ + SAH + 31-DMT or M-II, 31-O-desmethyl tacrolimus => SAM + 13,31-O-Didesmethyl-tacrolimus  (endoplasmic reticulum)
   Evidence: PMID 12190331, 7536652, 17965516 Closed in the default model.

230. demthylation of tacrolimus to 13-O-desmethyl tacrolimus in hepatocytes
   H+ + SAH + Tacrolimus => SAM + 13-O-desmethyl tacrolimus, 13-DMT or M-I  (endoplasmic reticulum)
   Evidence: PMID 16501005, 12190331, 7536652, 1382896 Closed in the default model.

231. demthylation of 13-O-desmethyl tacrolimus to 13,15-O-didesmethyl tacrolimus in hepatocytes
   H+ + SAH + 13-O-desmethyl tacrolimus, 13-DMT or M-I => SAM + 13,15-O-didesmethyl tacrolimus  (endoplasmic reticulum)
   Evidence: PMID 16501005, 12190331, 7536652, 1382896 Closed in the default model.

232. 1513TACRitr
   13,15-O-didesmethyl tacrolimus [endoplasmic reticulum] => 13,15-O-didesmethyl tacrolimus [cytosol] Closed in the default model.

233. efflux of 13,15-O-didesmethyl tacrolimus into intestinal lumen by ABC transporter
   ATP [cytosol] + H2O [cytosol] + 13,15-O-didesmethyl tacrolimus [cytosol] => ADP [cytosol] + H+ [cytosol] + Pi [cytosol] + 13,15-O-didesmethyl tacrolimus [extracellular]
   Evidence: PMID 12190331 Closed in the default model.

234. exit of 13,15-O-didesmethyl tacrolimus into portal blood
   13,15-O-didesmethyl tacrolimus [cytosol] => 13,15-O-didesmethyl tacrolimus [extracellular]
   Evidence: PMID 12676880, 8732283, 12676880 Closed in the default model.

235. 13DMTitr
   13-O-desmethyl tacrolimus, 13-DMT or M-I [endoplasmic reticulum] => 13-O-desmethyl tacrolimus, 13-DMT or M-I [cytosol] Closed in the default model.

236. efflux of 13-O-desmethyl tacrolimus into intestinal lumen by ABC transporter
   ATP [cytosol] + H2O [cytosol] + 13-O-desmethyl tacrolimus, 13-DMT or M-I [cytosol] => ADP [cytosol] + H+ [cytosol] + Pi [cytosol] + 13-O-desmethyl tacrolimus, 13-DMT or M-I [extracellular]
   Evidence: PMID 12190331 Closed in the default model.

237. exit of 13-O-desmethyl tacrolimus into portal blood
   13-O-desmethyl tacrolimus, 13-DMT or M-I [cytosol] => 13-O-desmethyl tacrolimus, 13-DMT or M-I [extracellular]
   Evidence: PMID 12676880, 8732283, 12676880 Closed in the default model.

238. oxidation of 4-OH-midazolam to 1,4-Dihydroxy-midazolam in hepatocytes, EC 1.14.13.-, 1.14.14.1
   H+ + NADPH + O2 + 4-OH-midazolam => H2O + NADP+ + 1,4-Dihydroxy-midazolam  (endoplasmic reticulum)
   Genes: CYP3A5 or CYP3A4
   Evidence: PMID 8689807, 3196361, 8185679, 18256203, 17635335 Closed in the default model.

239. 14HMDZitr
   1,4-Dihydroxy-midazolam [endoplasmic reticulum] => 1,4-Dihydroxy-midazolam [cytosol] Closed in the default model.

240. efflux of 1,4-Dihydroxy-midazolam into hepatic vein
   1,4-Dihydroxy-midazolam [cytosol] => 1,4-Dihydroxy-midazolam [extracellular]
   Evidence: PMID 18256203, 7199324 Closed in the default model.

241. oxidation of 1-OH-midazolam to 1,4-Dihydroxy-midazolam in hepatocytes, EC 1.14.13.-, 1.14.14.1
   H+ + NADPH + O2 + 1'-OH-midazolam => H2O + NADP+ + 1,4-Dihydroxy-midazolam  (endoplasmic reticulum)
   Genes: CYP3A5 or CYP3A4
   Evidence: PMID 8689807, 3196361, 8185679, 18256203, 17635335 Closed in the default model.

242. demthylation of 15-O-desmethyl tacrolimus to 13,15-O-didesmethyl tacrolimus in hepatocytes
   H+ + SAH + 15-DMT or M-III, 15-O-desmethyl tacrolimus => SAM + 13,15-O-didesmethyl tacrolimus  (endoplasmic reticulum)
   Evidence: PMID 12190331, 7536652, 17965516 Closed in the default model.

243. demethylation of 15-O-desmethyl tacrolimus to 15, 31-O-Didesmethyl-tacrolimus in hepatocytes
   H+ + SAH + 15-DMT or M-III, 15-O-desmethyl tacrolimus => SAM + 15,31-O-Didesmethyl-tacrolimus  (endoplasmic reticulum)
   Evidence: PMID 12190331, 7536652, 17965516 Closed in the default model.

244. 1531TACRitr
   15,31-O-Didesmethyl-tacrolimus [endoplasmic reticulum] => 15,31-O-Didesmethyl-tacrolimus [cytosol] Closed in the default model.

245. efflux of 15, 31-O-Didesmethyl-tacrolimus into bile
   ATP [cytosol] + H2O [cytosol] + 15,31-O-Didesmethyl-tacrolimus [cytosol] => ADP [cytosol] + H+ [cytosol] + Pi [cytosol] + 15,31-O-Didesmethyl-tacrolimus [extracellular]
   Evidence: PMID 10348790, 17965516, 12190331, 7534100 Closed in the default model.

246. exit of 15, 31-O-Didesmethyl-tacrolimus into hepatic vein
   15,31-O-Didesmethyl-tacrolimus [cytosol] => 15,31-O-Didesmethyl-tacrolimus [extracellular]
   Evidence: PMID 10348790, 17965516, 12190331, 7534100 Closed in the default model.

247. demethylation of 31-O-desmethyl tacrolimus to 15, 31-O-Didesmethyl-tacrolimus in hepatocytes
   H+ + SAH + 31-DMT or M-II, 31-O-desmethyl tacrolimus => SAM + 15,31-O-Didesmethyl-tacrolimus  (endoplasmic reticulum)
   Evidence: PMID 12190331, 7536652, 17965516 Closed in the default model.

248. demethylation of tacrolimus to 15-O-desmethyl tacrolimus in hepatocytes
   H+ + SAH + Tacrolimus => SAM + 15-DMT or M-III, 15-O-desmethyl tacrolimus  (endoplasmic reticulum)
   Evidence: PMID 16501005, 12190331, 7536652, 1382896 Closed in the default model.

249. 15DMTitr
   15-DMT or M-III, 15-O-desmethyl tacrolimus [endoplasmic reticulum] => 15-DMT or M-III, 15-O-desmethyl tacrolimus [cytosol] Closed in the default model.

250. efflux of 15-O-desmethyl tacrolimus into intestinal lumen by ABC transporter
   ATP [cytosol] + H2O [cytosol] + 15-DMT or M-III, 15-O-desmethyl tacrolimus [cytosol] => ADP [cytosol] + H+ [cytosol] + Pi [cytosol] + 15-DMT or M-III, 15-O-desmethyl tacrolimus [extracellular]
   Evidence: PMID 12190331 Closed in the default model.

251. exit of 15-O-desmethyl tacrolimus into portal blood
   15-DMT or M-III, 15-O-desmethyl tacrolimus [cytosol] => 15-DMT or M-III, 15-O-desmethyl tacrolimus [extracellular]
   Evidence: PMID 12676880, 8732283, 12676880 Closed in the default model.

252. glucuronidation of 1-OH-midazolam in enterocytes
   UDP-glucuronate + 1'-OH-midazolam => H+ + UDP + 1'-OH-midazolam-glucuronide  (endoplasmic reticulum)
   Genes: UGT2B4 or UGT2B7 or UGT1A4
   Evidence: PMID 17998299 Closed in the default model.

253. 1HMDGLUCitr
   1'-OH-midazolam-glucuronide [endoplasmic reticulum] => 1'-OH-midazolam-glucuronide [cytosol] Closed in the default model.

254. oxidation of midazolam to 1-OH-midazolam in hepatocytes, EC 1.14.13.-, 1.14.14.1
   H+ + NADPH + O2 + Midazolam => H2O + NADP+ + 1'-OH-midazolam  (endoplasmic reticulum)
   Genes: CYP3A5 or CYP3A4
   Evidence: PMID 8689807, 3196361, 8185679, 18256203, 17635335 Closed in the default model.

255. 1OHMDZitr
   1'-OH-midazolam [endoplasmic reticulum] => 1'-OH-midazolam [cytosol] Closed in the default model.

256. efflux of 1-OH-midazolam into portal blood
   1'-OH-midazolam [cytosol] => 1'-OH-midazolam [extracellular]
   Evidence: PMID 17498391 Closed in the default model.

257. conversion of 2-hydroxy-atorvastatin-acid to its lactone form in hepatocytes
   ATP + 2-hydroxy-atorvastatin-acid / ortho-hydroxy-atorvastatin acid => AMP + PPi + 2-hydroxy-atorvastatin-lactone / ortho-hydroxy-atorvastatin lactone  (cytosol)
   Evidence: PMID 11038166, 14531725, 11950779 Closed in the default model.

258. conversion of 2-hydroxy-atorvastatin-lactone to its acid form in hepatocytes, EC 3.1.1.2
   H2O + 2-hydroxy-atorvastatin-lactone / ortho-hydroxy-atorvastatin lactone => H+ + 2-hydroxy-atorvastatin-acid / ortho-hydroxy-atorvastatin acid  (cytosol)
   Genes: PON3
   Evidence: PMID 11038166, 14531725, 11950779 Closed in the default model.

259. efflux of 2-hydroxy-atorvastatin-acid into bile
   ATP [cytosol] + H2O [cytosol] + 2-hydroxy-atorvastatin-acid / ortho-hydroxy-atorvastatin acid [cytosol] => ADP [cytosol] + H+ [cytosol] + Pi [cytosol] + 2-hydroxy-atorvastatin-acid / ortho-hydroxy-atorvastatin acid [extracellular]
   Genes: ABCC2 or ABCB1
   Evidence: PMID 17470524, 16258024 Closed in the default model.

260. uptake of 2-hydroxy-atorvastatin-acid into hepatocytes
   HCO3- [cytosol] + 2-hydroxy-atorvastatin-acid / ortho-hydroxy-atorvastatin acid [extracellular] => HCO3- [extracellular] + 2-hydroxy-atorvastatin-acid / ortho-hydroxy-atorvastatin acid [cytosol]
   Genes: SLCO1B1 or SLCO2B1 Closed in the default model.

261. efflux of 2-hydroxy-atorvastatin-acid into portal blood
   2-hydroxy-atorvastatin-acid / ortho-hydroxy-atorvastatin acid [cytosol] => 2-hydroxy-atorvastatin-acid / ortho-hydroxy-atorvastatin acid [extracellular]
   Evidence: PMID 14531725, 9804052, 12036392, 18720283 Closed in the default model.

262. efflux of 2-hydroxy-atorvastatin-lactone into bile
   ATP [cytosol] + H2O [cytosol] + 2-hydroxy-atorvastatin-lactone / ortho-hydroxy-atorvastatin lactone [cytosol] => ADP [cytosol] + H+ [cytosol] + Pi [cytosol] + 2-hydroxy-atorvastatin-lactone / ortho-hydroxy-atorvastatin lactone [extracellular]
   Genes: ABCC2 or ABCB1
   Evidence: PMID 17470524, 16258024 Closed in the default model.

263. uptake of 2-hydroxy-atorvastatin-lactone into hepatocytes
   HCO3- [cytosol] + 2-hydroxy-atorvastatin-lactone / ortho-hydroxy-atorvastatin lactone [extracellular] => HCO3- [extracellular] + 2-hydroxy-atorvastatin-lactone / ortho-hydroxy-atorvastatin lactone [cytosol]
   Genes: SLCO1B1 or SLCO2B1 Closed in the default model.

264. efflux of 2-hydroxy-atorvastatin-lactone into portal blood
   2-hydroxy-atorvastatin-lactone / ortho-hydroxy-atorvastatin lactone [cytosol] => 2-hydroxy-atorvastatin-lactone / ortho-hydroxy-atorvastatin lactone [extracellular]
   Evidence: PMID 14531725, 9804052, 12036392, 18720283 Closed in the default model.

265. glucuronidation of 2-hydroxy-atorvastatin-acid in hepatocytes, EC 2.4.1.17
   UDP-glucuronate + 2-hydroxy-atorvastatin-acid / ortho-hydroxy-atorvastatin acid => UDP + 2-hydroxy-atorvastatin-acyl-glucuronide  (endoplasmic reticulum)
   Genes: UGT1A3 or UGT1A4
   Evidence: PMID 17470524, 16258024 Closed in the default model.

266. 2HATVACIDGLUCitr
   2-hydroxy-atorvastatin-acyl-glucuronide [endoplasmic reticulum] => 2-hydroxy-atorvastatin-acyl-glucuronide [cytosol] Closed in the default model.

267. efflux of 2-hydroxy-atorvastatin-acyl-glucuronide into bile
   ATP [cytosol] + H2O [cytosol] + 2-hydroxy-atorvastatin-acyl-glucuronide [cytosol] => ADP [cytosol] + H+ [cytosol] + Pi [cytosol] + 2-hydroxy-atorvastatin-acyl-glucuronide [extracellular]
   Genes: ABCC2 or ABCB1
   Evidence: PMID 17470524, 16258024 Closed in the default model.

268. oxidation of atorvastatin acid to 2-hydroxy-atorvastatin-acid in hepatocytes, EC 1.14.13.-, 1.14.14.1
   H+ + NADPH + O2 + atorvastatin-acid => H2O + NADP+ + 2-hydroxy-atorvastatin-acid / ortho-hydroxy-atorvastatin acid  (endoplasmic reticulum)
   Genes: CYP3A5 or CYP2C8 or CYP3A4
   Evidence: PMID 14531725, 9804052, 12036392, 15998357, 16388406, 18720283 Closed in the default model.

269. 2HATVACIDitr
   2-hydroxy-atorvastatin-acid / ortho-hydroxy-atorvastatin acid [endoplasmic reticulum] => 2-hydroxy-atorvastatin-acid / ortho-hydroxy-atorvastatin acid [cytosol] Closed in the default model.

270. glucuronidation of 2-hydroxy-atorvastatin-lactone in hepatocytes, EC 2.4.1.17
   UDP-glucuronate + 2-hydroxy-atorvastatin-lactone / ortho-hydroxy-atorvastatin lactone => H+ + UDP + 2-hydroxy-atorvastatin-lactone-glucuronide  (endoplasmic reticulum)
   Genes: UGT1A3 or UGT1A4
   Evidence: PMID 17470524, 16258024 Closed in the default model.

271. 2HATVLACGLUCitr
   2-hydroxy-atorvastatin-lactone-glucuronide [endoplasmic reticulum] => 2-hydroxy-atorvastatin-lactone-glucuronide [cytosol] Closed in the default model.

272. efflux of 2-hydroxy-atorvastatin-lactone-glucuronide into bile
   ATP [cytosol] + H2O [cytosol] + 2-hydroxy-atorvastatin-lactone-glucuronide [cytosol] => ADP [cytosol] + H+ [cytosol] + Pi [cytosol] + 2-hydroxy-atorvastatin-lactone-glucuronide [extracellular]
   Genes: ABCC2 or ABCB1
   Evidence: PMID 17470524, 16258024 Closed in the default model.

273. oxidation of atorvastatin lactone to 2-hydroxy-atorvastatin-lactone in hepatocytes, EC 1.14.13.-, 1.14.14.1
   H+ + NADPH + O2 + atorvastatin-lactone => H2O + NADP+ + 2-hydroxy-atorvastatin-lactone / ortho-hydroxy-atorvastatin lactone  (endoplasmic reticulum)
   Genes: CYP3A5 or CYP3A4
   Evidence: PMID 14531725, 9804052, 12036392, 15998357, 16388406, 18720283 Closed in the default model.

274. demethylation of tacrolimus to 31-O-desmethyl tacrolimus in hepatocytes
   H+ + SAH + Tacrolimus => SAM + 31-DMT or M-II, 31-O-desmethyl tacrolimus  (endoplasmic reticulum)
   Evidence: PMID 16501005, 12190331, 7536652, 1382896 Closed in the default model.

275. 31DMTitr
   31-DMT or M-II, 31-O-desmethyl tacrolimus [endoplasmic reticulum] => 31-DMT or M-II, 31-O-desmethyl tacrolimus [cytosol] Closed in the default model.

276. efflux of 31-O-desmethyl tacrolimus into intestinal lumen by ABC transporter
   ATP [cytosol] + H2O [cytosol] + 31-DMT or M-II, 31-O-desmethyl tacrolimus [cytosol] => ADP [cytosol] + H+ [cytosol] + Pi [cytosol] + 31-DMT or M-II, 31-O-desmethyl tacrolimus [extracellular]
   Evidence: PMID 12190331 Closed in the default model.

277. exit of 31-O-desmethyl tacrolimus into portal blood
   31-DMT or M-II, 31-O-desmethyl tacrolimus [cytosol] => 31-DMT or M-II, 31-O-desmethyl tacrolimus [extracellular]
   Evidence: PMID 12676880, 8732283, 12676880 Closed in the default model.

278. formation of 3,5-dihydrodoil simvastatin, EC 1.14.13.-, 1.14.14.1
   H+ + NADPH + O2 + simvastatin lactone form => NADP+ + 3',5'-dihydrodiol-simvastatin-lactone form  (endoplasmic reticulum)
   Genes: CYP2D6 or CYP3A5 or CYP2C8 or CYP3A4
   Evidence: PMID 9321523 Closed in the default model.

279. 35DSMVitr
   3',5'-dihydrodiol-simvastatin-lactone form [endoplasmic reticulum] => 3',5'-dihydrodiol-simvastatin-lactone form [cytosol] Closed in the default model.

280. efflux of 3,5-dihydrodiol-simvastatin-lactone form into bile
   ATP [cytosol] + H2O [cytosol] + 3',5'-dihydrodiol-simvastatin-lactone form [cytosol] => ADP [cytosol] + H+ [cytosol] + Pi [cytosol] + 3',5'-dihydrodiol-simvastatin-lactone form [extracellular] Closed in the default model.

281. conversion of 3-hydroxy-lovastatin lactone to acid form, EC 3.1.1.2
   H2O + 3''-hydroxy-lovastatin lactone form => H+ + 3''-hydroxy-lovastatin acid form  (cytosol)
   Genes: PON3
   Evidence: PMID 1929403 Closed in the default model.

282. release of 3-hydroxy-lovastatin acid form into bile
   ATP [cytosol] + H2O [cytosol] + 3''-hydroxy-lovastatin acid form [cytosol] => ADP [cytosol] + H+ [cytosol] + Pi [cytosol] + 3''-hydroxy-lovastatin acid form [extracellular]
   Evidence: PMID 1929403 Closed in the default model.

283. conversion of 3-hydroxy simvastatin lactone to acid form, EC 3.1.1.2
   H2O + 3'-hydroxy-simvastatin-lactone form => H+ + 3'-hydroxy-simvastatin-acid form  (cytosol)
   Genes: PON3
   Evidence: PMID 1976071, 9321523 Closed in the default model.

284. efflux of 3-hydroxy-simvastatin-acid form into bile
   ATP [cytosol] + H2O [cytosol] + 3'-hydroxy-simvastatin-acid form [cytosol] => ADP [cytosol] + H+ [cytosol] + Pi [cytosol] + 3'-hydroxy-simvastatin-acid form [extracellular] Closed in the default model.

285. acid catalyzed rearrangement of 6-beta-hydroxy-simvastatin to 3-hydroxy simvastatin, EC 1.14.13.-, 1.14.14.1
   6'-beta-hydroxy simvastatin lactone => 3'-hydroxy-simvastatin-lactone form  (endoplasmic reticulum)
   Genes: CYP2D6 or CYP3A5 or CYP2C8 or CYP3A4
   Evidence: PMID 9321523, 9804052, 1976071, 1971563, 15998357, 9217719, 16388406 Closed in the default model.

Subsystem: Drug metabolism